CS_Ca_W_Cu (mkulyashov/20ZR_CS_GSM_model_mSystems): Alternate Carbon Metabolism
Organism: an organism or community that the file does not name
4 reactions and 5 genes.
The model file names no subsystems; reactions are grouped by the subsystem or pathway that their identifiers have in BiGG, VMH, KEGG or MetaCyc, so a group may be only a fragment of its pathway.

1. ribose 5-phosphate phosphatase
   H2O + D-ribose 5-phosphate → phosphate + D-ribose  (cytosol)

2. arabinose-5-phosphate isomerase, EC 5.3.1.13
   D-ribulose 5-phosphate → D-arabinose 5-phosphate  (cytosol)
   Genes: MEALZ_0644

3. phosphoglucomutase, EC 5.4.2.2, 5.4.2.5, 5.4.2.8
   alpha-D-glucose 6-phosphate → alpha-D-glucose 1-phosphate  (cytosol)
   Genes: MEALZ_1221 or MEALZ_0132

4. udp-glucose 4-epimerase, EC 5.1.3.2
   UDP-D-glucose → UDP-alpha-D-galactose  (cytosol)
   Genes: MEALZ_0064 or MEALZ_2758

Genes: MEALZ_0644, MEALZ_1221, MEALZ_0132, MEALZ_0064, MEALZ_2758